Biomass assembly in an organism or community that the file does not name
Subsystem of iCEL1314 (WalhoutLab/eFPA), a genome-scale metabolic model of an organism or community that the file does not name. It holds 23 reactions and 52 genes.

1. BIO0001
   2.324 H2O + 0.324 ATP + 2 GTP + 0.026832 L-Tyrosyl-tRNA(Tyr) + 0.020458 L-Methionyl-tRNA (Met) + 0.045815 L-Seryl-tRNA(Ser) + 0.064946 L-Aspartyl-tRNA(Asp) + 0.094618 Glycyl-tRNA(Gly) + 0.043238 L-Prolyl-tRNA(Pro) + 0.008665 L-Cysteinyl-tRNA(Cys) + 0.067386 L-Glutamyl-tRNA(Glu) + 0.037694 L-Glutaminyl-tRNA(Gln) + 0.035405 L-Asparaginyl-tRNA(Asn) + 0.048846 L-Arginyl-tRNA(Arg) + 0.008944 L-Tryptophanyl-tRNA(Trp) + 0.035592 L-Phenylalanyl-tRNA(Phe) + 0.01782 L-Histidyl-tRNA(His) + 0.049868 L-Threonyl-tRNA(Thr) + 0.082051 L-Leucyl-tRNA(Leu) + 0.053231 L-Isoleucyl-tRNA(Ile) + 0.071622 L-Lysine-tRNA (Lys) + 0.111867 L-Alanyl-tRNA(Ala) + 0.075105 L-Valyl-tRNA(Val) → 3.324 H+ + 0.324 ADP + 2.324 Phosphate + 2 GDP + 0.026832 tRNA(Tyr) + 0.020458 tRNA(Met) + 0.045815 tRNA(Ser) + 0.064946 tRNA(Asp) + 0.094618 tRNA(Gly) + 0.043238 tRNA(Pro) + 0.008665 tRNA(Cys) + 0.067386 tRNA (Glu) + 0.037694 tRNA(Gln) + 0.035405 tRNA(Asn) + 0.048846 tRNA(Arg) + 0.008944 tRNA(Trp) + 0.035592 tRNA(Phe) + 0.01782 tRNA(His) + 0.049868 tRNA(Thr) + 0.082051 tRNA(Leu) + 0.053231 tRNA(Ile) + 0.071622 tRNA(Lys) + 0.111867 tRNA(Ala) + 0.075105 tRNA(Val) + Mitochondrial protein  (mitochondrion)
   Genes: NA

2. BIO0100
   0.117468 triacylglycerol [cytosol] + 0.204599 Glycogen [cytosol] + 0.029368 Trehalose [cytosol] + 0.202508 Collagen [cytosol] + 1.15265 Mitochondrial protein [mitochondrion] + 4.02871 Non-mitochondrial protein [cytosol] + 0.188823 RNA (biomass) [cytosol] + 0.129849 Phospholipids [cytosol] + 0.058654 Glycan pool [cytosol] + 0.0001 Minor components of biomass [cytosol] → Body Biomass [cytosol]
   Genes: NA

3. BIO0010
   16 ATP + 16 H2O + Body Biomass → 16 ADP + 16 H+ + 16 Phosphate  (cytosol)
   Genes: NA

4. BIO0101
   0.238613 Collagen [cytosol] + 1.35815 Mitochondrial protein [mitochondrion] + 4.747 Non-mitochondrial protein [cytosol] + 0.222489 RNA (biomass) [cytosol] + 0.153 Phospholipids [cytosol] + 0.069111 Glycan pool [cytosol] + 0.0001 Minor components of biomass [cytosol] → Body Biomass [cytosol]
   Genes: NA

5. BIO0102
   0.116853 triacylglycerol [cytosol] + 0.203528 Glycogen [cytosol] + 0.029215 Trehalose [cytosol] + 1.14661 Mitochondrial protein [mitochondrion] + 4.58014 Non-mitochondrial protein [cytosol] + 0.187835 RNA (biomass) [cytosol] + 0.016249 DNA (biomass) [cytosol] + 0.129169 Phospholipids [cytosol] + 0.058347 Glycan pool [cytosol] + 0.0001 Minor components of biomass [cytosol] → Body Biomass [cytosol]
   Genes: NA

6. BIO0103
   0.237144 Collagen [cytosol] + 1.34979 Mitochondrial protein [mitochondrion] + 4.71777 Non-mitochondrial protein [cytosol] + 0.221119 RNA (biomass) [cytosol] + 0.019129 DNA (biomass) [cytosol] + 0.152058 Phospholipids [cytosol] + 0.068686 Glycan pool [cytosol] + 0.0001 Minor components of biomass [cytosol] → Body Biomass [cytosol]
   Genes: NA

7. BIO0104
   0.117468 triacylglycerol [cytosol] + 0.204599 Glycogen [cytosol] + 0.029368 Trehalose [cytosol] + 1.15265 Mitochondrial protein [mitochondrion] + 4.60424 Non-mitochondrial protein [cytosol] + 0.188823 RNA (biomass) [cytosol] + 0.129849 Phospholipids [cytosol] + 0.058654 Glycan pool [cytosol] + 0.0001 Minor components of biomass [cytosol] → Body Biomass [cytosol]
   Genes: NA

8. BIO0105
   1.34979 Mitochondrial protein [mitochondrion] + 5.39173 Non-mitochondrial protein [cytosol] + 0.221119 RNA (biomass) [cytosol] + 0.019129 DNA (biomass) [cytosol] + 0.152058 Phospholipids [cytosol] + 0.068686 Glycan pool [cytosol] + 0.0001 Minor components of biomass [cytosol] → Body Biomass [cytosol]
   Genes: NA

9. BIO0106
   1.35815 Mitochondrial protein [mitochondrion] + 5.42514 Non-mitochondrial protein [cytosol] + 0.222489 RNA (biomass) [cytosol] + 0.153 Phospholipids [cytosol] + 0.069111 Glycan pool [cytosol] + 0.0001 Minor components of biomass [cytosol] → Body Biomass [cytosol]
   Genes: NA

10. BIO0107
   0.116853 triacylglycerol [cytosol] + 0.203528 Glycogen [cytosol] + 0.029215 Trehalose [cytosol] + 0.201448 Collagen [cytosol] + 1.14661 Mitochondrial protein [mitochondrion] + 4.00762 Non-mitochondrial protein [cytosol] + 0.187835 RNA (biomass) [cytosol] + 0.016249 DNA (biomass) [cytosol] + 0.129169 Phospholipids [cytosol] + 0.058347 Glycan pool [cytosol] + 0.0001 Minor components of biomass [cytosol] → Body Biomass [cytosol]
   Genes: NA

11. BIO0002
   0.324 ATP + 2.324 H2O + 2 GTP + 0.027882 L-Tyrosyl-tRNA(Tyr) + 0.012181 L-Methionyl-tRNA (Met) + 0.051284 L-Seryl-tRNA(Ser) + 0.084822 L-Aspartyl-tRNA(Asp) + 0.074691 Glycyl-tRNA(Gly) + 0.045145 L-Prolyl-tRNA(Pro) + 0.000208 L-Cysteinyl-tRNA(Cys) + 0.085568 L-Glutamyl-tRNA(Glu) + 0.026184 L-Glutaminyl-tRNA(Gln) + 0.025739 L-Asparaginyl-tRNA(Asn) + 0.042387 L-Arginyl-tRNA(Arg) + 0.007259 L-Tryptophanyl-tRNA(Trp) + 0.036544 L-Phenylalanyl-tRNA(Phe) + 0.017927 L-Histidyl-tRNA(His) + 0.052305 L-Threonyl-tRNA(Thr) + 0.079867 L-Leucyl-tRNA(Leu) + 0.052143 L-Isoleucyl-tRNA(Ile) + 0.079083 L-Lysine-tRNA (Lys) + 0.12769 L-Alanyl-tRNA(Ala) + 0.071091 L-Valyl-tRNA(Val) → 0.324 ADP + 3.324 H+ + 2.324 Phosphate + 2 GDP + 0.027882 tRNA(Tyr) + 0.012181 tRNA(Met) + 0.051284 tRNA(Ser) + 0.084822 tRNA(Asp) + 0.074691 tRNA(Gly) + 0.045145 tRNA(Pro) + 0.000208 tRNA(Cys) + 0.085568 tRNA (Glu) + 0.026184 tRNA(Gln) + 0.025739 tRNA(Asn) + 0.042387 tRNA(Arg) + 0.007259 tRNA(Trp) + 0.036544 tRNA(Phe) + 0.017927 tRNA(His) + 0.052305 tRNA(Thr) + 0.079867 tRNA(Leu) + 0.052143 tRNA(Ile) + 0.079083 tRNA(Lys) + 0.12769 tRNA(Ala) + 0.071091 tRNA(Val) + Non-mitochondrial protein  (cytosol)
   Genes: NA

12. BIO0003, EC 2.7.7.19, 2.7.7.6
   0.639534 ATP + 0.406032 H2O + 0.233503 GTP + 0.228426 CTP + 0.304569 UTP → 0.406032 ADP + 0.406032 H+ + 0.406032 Phosphate + Diphosphate + RNA (biomass)  (cytosol)
   Genes: ((F43G6.5 or T15H9.6 or pap-1) and gld-2 and gld-4) and (rpoa-1 and rpoa-2 and ama-1 and rpb-2 and rpc-1 and rpc-2 and rpom-1 and rpb-3 and rpb-4 and rpb-5 and rpb-6 and rpb-7 and rpb-8 and rpb-9 and rpb-10 and rpb-11 and rpc-11 and rpoa-12 and rpb-12 and rpac-19 and rpac-40 and rpc-25 and let-611 and Y47G6A.9 and W09C3.4 and F26E4.4 and W06E11.1)

13. BIO0004, EC 2.7.7.7
   0.368 ATP + 0.368 H2O + 0.325 dATP + 0.175 dGTP + 0.175 dCTP + 0.325 dTTP → 0.368 ADP + 0.368 H+ + 0.368 Phosphate + Diphosphate + DNA (biomass)  (cytosol)
   Genes: Y47D3A.29 and pole-1 and pole-2 and F10C2.4 and K04C2.2 and polg-1 and (polq-1 or helq-1) and Y37B11A.2 and Y53F4B.3 and polh-1 and polk-1 and T26A5.8 and div-1 and F12F6.7 and (pri-1 or T24C4.5) and pri-2 and R04F11.3

14. BIO0005
   0.051607 Palmitoyl-CoA (n-C16:0CoA) + 0.033335 Tetradecanoyl-CoA (n-C14:0CoA) + 0.039136 Fatty acyl (C17:iso) coa + 0.041849 Stearoyl-CoA (n-C18:0CoA) + 0.070249 Octadecenoyl-CoA (n-C18:1CoA) + 0.035378 linoleic coenzyme A + 0.016289 eicosatetranoyl coenzyme A + 0.026969 dihomo-gamma-linolenyl coenzyme A + 0.008687 C20:4-CoA + 0.033888 timnodonyl coenzyme A + 0.02991 Palmitoleyl-coA + 0.170938 Vaccenyl coenzyme A + 0.077813 Fatty acyl (C15:iso) coa + 0.000111 cis-11,12-methyleneoctadecanoyl coa + 0.354879 cis-9,10-methylenehexadecanoyl coa + 0.008964 lignocericyl coenzyme A ⇌ R total 3 Coenzyme A  (cytosol)
   Genes: NA

15. BIO0012
   R total 3 Coenzyme A ⇌ R total 4 coenzyme A  (cytosol)
   Genes: NA

16. BIO0013
   R total 3 Coenzyme A ⇌ R total 5 coenzyme A  (cytosol)
   Genes: NA

17. BIO0006
   0.051383 Palmitoyl-CoA (n-C16:0CoA) + 0.009855 Tetradecanoyl-CoA (n-C14:0CoA) + 0.030888 Fatty acyl (C17:iso) coa + 0.105017 Stearoyl-CoA (n-C18:0CoA) + 0.025021 Octadecenoyl-CoA (n-C18:1CoA) + 0.052693 linoleic coenzyme A + 0.099154 eicosatetranoyl coenzyme A + 0.071255 dihomo-gamma-linolenyl coenzyme A + 0.026371 C20:4-CoA + 0.233615 timnodonyl coenzyme A + 0.011369 Palmitoleyl-coA + 0.170596 Vaccenyl coenzyme A + 0.023869 Fatty acyl (C15:iso) coa + 1e-05 cis-11,12-methyleneoctadecanoyl coa + 0.080196 cis-9,10-methylenehexadecanoyl coa + 0.008707 lignocericyl coenzyme A ⇌ R total Coenzyme A  (cytosol)
   Genes: NA

18. BIO0011
   R total Coenzyme A ⇌ R total 2 coenzyme A  (cytosol)
   Genes: NA

19. BIO0014
   R total Coenzyme A ⇌ R total 6 Coenzyme A  (cytosol)
   Genes: NA

20. BIO0007
   octadecanoate (n-C18:0) ⇌ R total 7  (cytosol)
   Genes: NA

21. BIO0008
   0.313837 Phosphatidylcholine + 0.015689 Lysophosphatidylcholine + 0.359684 Phosphatidylethanolamine + 0.005009 Phosphatidylserine + 0.015693 Phosphatidylinositol + 0.015696 Cardiolipin + 0.079557 Sphingomyelin + 0.108903 1-alkyl 2-acylglycerol 3-phosphoethanolamine + 0.009698 1-alkyl 2-acylglycerol 3-phosphocholine + 0.076233 1-alkenyl 2-acylglycerol 3-phosphoethanolamine plasmalogen → Phospholipids  (cytosol)
   Genes: NA

22. BIO0009
   0.028141 (alpha-D-mannosyl)4-beta-D-mannosyl-diacetylchitobiosyl-L-asparagine (protein) + 0.013612 M4Gn3 + 0.015623 (N-acetyl-D-glucosaminyl-(alpha-D-mannosyl)2-beta-D-mannosyl-diacetylchitobiosyl)-L-asparagine (protein) + 0.01185 N4-{N-Acetyl-beta-D-glucosaminyl-(1,2)-alpha-D-mannosyl-(1,3)-[N-acetyl-beta-D-glucosaminyl-(1,2)-alpha-D-mannosyl-(1,6)]-beta-D-mannosyl-(1,4)-N-acetyl-beta-D-glucosaminyl-(1,4)-[alpha-L-fucosyl-(1,6)]-N-acetyl-beta-D-glucosaminyl}asparagine + 0.032462 M4Gn2 + 0.03835 MM + 0.01648 MMFuc + 0.843482 Chitin (monomer) → 0.156518 L-Asparagine + Glycan pool  (cytosol)
   Genes: NA

23. BIO0015
   Ferrocytochrome C [mitochondrion] + S-Farnesyl protein [cytosol] + S-geranylgeranyl protein [cytosol] + Protein C-terminal S-farnesyl-L-cysteine [cytosol] + 4 Peptide [cytosol] + Protein C-terminal S-geranylgeranyl-L-cysteine [cytosol] + Protein C-terminal S-farnesyl-L-cysteine methyl ester [cytosol] + Protein C-terminal S-geranylgeranyl-L-cysteine methyl ester [cytosol] + Hemeprotein [cytosol] + Iron-sulfur cluster protein [mitochondrion] → 6 Protein-cysteine [cytosol] + Apo cytochrome C [mitochondrion] + Apohemeprotein [cytosol] + apo iron-sulfur cluster protein [mitochondrion] + Minor components of biomass [cytosol]
   Genes: NA